Metabolic pathways - Solitalea lacus (part 4 of 7)
KEGG pathway slas01100
Organism: Solitalea lacus (Prokaryotes > Bacteria > Bacteroidota > Solitalea)
Projected from a reference pathway through KEGG orthologs, so not all of it need apply to this organism.

Shikimate pathway, phosphoenolpyruvate + erythrose-4P => chorismate (module M00022, partly present)
6) Shikimate 3-phosphate <=> 5-O-(1-Carboxyvinyl)-3-phosphoshikimate. Phosphoenolpyruvate + Shikimate 3-phosphate <=> Orthophosphate + 5-O-(1-Carboxyvinyl)-3-phosphoshikimate (R03460, EC 2.5.1.19). Catalysed by 3-phosphoshikimate 1-carboxyvinyltransferase: aroA (L2B55_14050).
7) 5-O-(1-Carboxyvinyl)-3-phosphoshikimate <=> Chorismate. 5-O-(1-Carboxyvinyl)-3-phosphoshikimate <=> Chorismate + Orthophosphate (R01714, EC 4.2.3.5). Catalysed by chorismate synthase: aroC (L2B55_14055).

Pyrimidine deoxyribonucleotide biosynthesis, UDP => dTTP (module M00938, partly present)
1) UDP <=> dUDP. Reaction R02018 (L2B55_07450, L2B55_14495, L2B55_18285, L2B55_07455), as in step 7 of module M00053.
2) dUDP <=> dUTP. Reaction R02331 (L2B55_04055), as in step 8 of module M00053.
3) dUTP <=> dUMP. dUTP + H2O <=> dUMP + Diphosphate (R02100, EC 3.6.1.23). Catalysed by dUTP diphosphatase: dut (L2B55_03700).
4) dUMP <=> dTMP. dUMP + 5,10-Methylenetetrahydrofolate <=> Dihydrofolate + dTMP (R02101, EC 2.1.1.45). Catalysed by thymidylate synthase: L2B55_12785.
5) dTMP <=> dTDP. Reaction R02094. No gene is listed for this step.
6) dTDP <=> dTTP. ATP + dTDP <=> ADP + dTTP (R02093, EC 2.7.4.6). Catalysed by nucleoside-diphosphate kinase: L2B55_04055.

NAD biosynthesis, tryptophan => quinolinate => NAD (module M00912, partly present)
1) L-Tryptophan <=> L-Formylkynurenine. L-Tryptophan + Oxygen <=> L-Formylkynurenine (R00678, EC 1.13.11.11). Catalysed by tryptophan 2,3-dioxygenase: L2B55_02460.
2) L-Formylkynurenine <=> L-Kynurenine. Reaction R01959. No gene is listed for this step.
3) L-Kynurenine <=> 3-Hydroxy-L-kynurenine. Reaction R01960. No gene is listed for this step.
4) 3-Hydroxy-L-kynurenine <=> 3-Hydroxyanthranilate. 3-Hydroxy-L-kynurenine + H2O <=> 3-Hydroxyanthranilate + L-Alanine (R02668, EC 3.7.1.3). Catalysed by kynureninase: kynU (L2B55_12480).
5) 3-Hydroxyanthranilate <=> 2-Amino-3-carboxymuconate semialdehyde. Reaction R02665. No gene is listed for this step.
6) 2-Amino-3-carboxymuconate semialdehyde <=> Quinolinate. Quinolinate + H2O <=> 2-Amino-3-carboxymuconate semialdehyde (R04293). Non-enzymatic.
7) Quinolinate <=> Nicotinate D-ribonucleotide. Reaction R03348 (nadC), as in step 3 of module M00115.
8) Nicotinate D-ribonucleotide <=> Deamino-NAD+. Reaction R03005 (L2B55_18180), as in step 4 of module M00115.
9) Deamino-NAD+ <=> NAD+. Reaction R00257 (L2B55_17545), as in step 5 of module M00115.

Methylcitrate cycle (module M00982, partly present)
1) Oxaloacetate + Propanoyl-CoA <=> 2-Methylcitrate. Reaction R00931. No gene is listed for this step.
2) 2-Methylcitrate <=> 2-Methyl-trans-aconitate. Reaction R11263. No gene is listed for this step.
3) 2-Methyl-trans-aconitate <=> (Z)-But-2-ene-1,2,3-tricarboxylate. Reaction R11264. No gene is listed for this step.
4) (Z)-But-2-ene-1,2,3-tricarboxylate <=> (2S,3R)-3-Hydroxybutane-1,2,3-tricarboxylate. (2S,3R)-3-Hydroxybutane-1,2,3-tricarboxylate <=> (Z)-But-2-ene-1,2,3-tricarboxylate + H2O (R04425, EC 4.2.1.99). Catalysed by aconitate hydratase A / 2-methylisocitrate dehydratase: L2B55_16125.
5) (2S,3R)-3-Hydroxybutane-1,2,3-tricarboxylate <=> Succinate. (2S,3R)-3-Hydroxybutane-1,2,3-tricarboxylate <=> Pyruvate + Succinate (R00409, EC 4.1.3.30). Catalysed by isocitrate/methylisocitrate lyase: aceA.
6) Succinate <=> Fumarate. Reaction R02164 (L2B55_00900, L2B55_00895, L2B55_00905), as in step 8 of module M00009.
7) Fumarate <=> (S)-Malate. Reaction R01082 (fumC), as in step 9 of module M00009.
8) (S)-Malate <=> Oxaloacetate. Reaction R00342 (mdh), as in step 10 of module M00009.

Glucuronate degradation, glucuronate => pyruvate + glyceraldehyde-3P (module M00061, partly present)
1) D-Glucuronate <=> D-Fructuronate (R01482, EC 5.3.1.12). Catalysed by glucuronate isomerase: uxaC (L2B55_01955).
2) D-Fructuronate <=> D-Mannonate. Reaction R02454. No gene is listed for this step.
3) D-Mannonate <=> 2-Dehydro-3-deoxy-D-gluconate. D-Mannonate <=> 2-Dehydro-3-deoxy-D-gluconate + H2O (R05606, EC 4.2.1.8). Catalysed by mannonate dehydratase: uxuA (L2B55_01950).
4) 2-Dehydro-3-deoxy-D-gluconate <=> 2-Dehydro-3-deoxy-6-phospho-D-gluconate. ATP + 2-Dehydro-3-deoxy-D-gluconate <=> ADP + 2-Dehydro-3-deoxy-6-phospho-D-gluconate (R01541, EC 2.7.1.45). Catalysed by 2-dehydro-3-deoxygluconokinase: L2B55_01960, L2B55_18215.
5) 2-Dehydro-3-deoxy-6-phospho-D-gluconate <=> Pyruvate + D-Glyceraldehyde 3-phosphate. 2-Dehydro-3-deoxy-6-phospho-D-gluconate <=> D-Glyceraldehyde 3-phosphate + Pyruvate (R05605, EC 4.1.2.14). Catalysed by 2-dehydro-3-deoxyphosphogluconate aldolase / (4S)-4-hydroxy-2-oxoglutarate aldolase: L2B55_01965, L2B55_18220.

ADP-LDmanHep biosynthesis, sedoheptulose-7P => ADP-LDmanHep (module M00064, partly present)
1) Sedoheptulose 7-phosphate <=> D-glycero-beta-D-manno-Heptose 7-phosphate (R05645, EC 5.3.1.28). Catalysed by D-sedoheptulose 7-phosphate isomerase: lpcA (L2B55_03035).
2) D-glycero-beta-D-manno-Heptose 7-phosphate <=> D-glycero-beta-D-manno-Heptose 1,7-bisphosphate. ATP + D-glycero-beta-D-manno-Heptose 7-phosphate <=> ADP + D-glycero-beta-D-manno-Heptose 1,7-bisphosphate (R05646, EC 2.7.1.167). Catalysed by D-glycero-beta-D-manno-heptose-7-phosphate kinase: L2B55_11140.
3) D-glycero-beta-D-manno-Heptose 1,7-bisphosphate <=> D-glycero-beta-D-manno-Heptose 1-phosphate. D-glycero-beta-D-manno-Heptose 1,7-bisphosphate + H2O <=> D-glycero-beta-D-manno-Heptose 1-phosphate + Orthophosphate (R05647, EC 3.1.3.82). Catalysed by D-glycero-D-manno-heptose 1,7-bisphosphate phosphatase: L2B55_12225.
4) D-glycero-beta-D-manno-Heptose 1-phosphate <=> ADP-D-glycero-beta-D-manno-heptose. ATP + D-glycero-beta-D-manno-Heptose 1-phosphate <=> Diphosphate + ADP-D-glycero-beta-D-manno-heptose (R05644, EC 2.7.7.70). Catalysed by D-glycero-beta-D-manno-heptose 1-phosphate adenylyltransferase: rfaE2 (L2B55_18825).
5) ADP-D-glycero-beta-D-manno-heptose <=> ADP-L-glycero-beta-D-manno-heptose. Reaction R05176. No gene is listed for this step.

Pantothenate biosynthesis, valine/L-aspartate => pantothenate (module M00119, partly present)
1) L-Valine <=> 3-Methyl-2-oxobutanoic acid. Reaction R01214 (L2B55_02465, ilvE, L2B55_13350), as in step 5 of module M00019.
2) 3-Methyl-2-oxobutanoic acid <=> 2-Dehydropantoate. 5,10-Methylenetetrahydrofolate + 3-Methyl-2-oxobutanoic acid + H2O <=> Tetrahydrofolate + 2-Dehydropantoate (R01226, EC 2.1.2.11). Catalysed by 3-methyl-2-oxobutanoate hydroxymethyltransferase: panB (L2B55_05610).
3) 2-Dehydropantoate <=> (R)-Pantoate. Reaction R02472. No gene is listed for this step.
4) New starting compound: L-Aspartate <=> beta-Alanine. L-Aspartate <=> beta-Alanine + CO2 (R00489, EC 4.1.1.11). Catalysed by aspartate 1-decarboxylase: L2B55_18835.
5) (R)-Pantoate + beta-Alanine <=> Pantothenate. ATP + (R)-Pantoate + beta-Alanine <=> AMP + Diphosphate + Pantothenate (R02473, EC 6.3.2.1). Catalysed by pantoate--beta-alanine ligase: panC (L2B55_00025).

Denitrification, nitrate => nitrogen (module M00529, partly present)
1) Nitrate <=> Nitrite. Reaction R00798. No gene is listed for this step.
2) Nitrite <=> Nitric oxide. Nitric oxide + H2O + Ferricytochrome c <=> Nitrite + Ferrocytochrome c + H+ (R00783, EC 1.7.2.1). Catalysed by nitrite reductase (NO-forming): nirK (L2B55_04935). Alternatively: Nitric oxide + H2O + Oxidized azurin <=> Nitrite + Reduced azurin + H+ (R00785, EC 1.7.2.1). Catalysed by nitrite reductase (NO-forming): nirK.
3) Nitric oxide <=> Nitrous oxide. 2 Nitric oxide + 2 Ferrocytochrome c + 2 H+ <=> Nitrous oxide + 2 Ferricytochrome c + H2O (R00294, EC 1.7.2.5). Catalysed by nitric oxide reductase subunit B: L2B55_15170.
4) Nitrous oxide <=> Nitrogen. Nitrogen + 2 Ferricytochrome c + H2O <=> Nitrous oxide + 2 Ferrocytochrome c + 2 H+ (R02804, EC 1.7.2.4). Catalysed by nitrous-oxide reductase: nosZ (L2B55_02100), nosZ (L2B55_07090).

Galacturonate degradation, bacteria, galacturonate => pyruvate + glyceraldehyde-3P (module M00631, partly present)
1) D-Galacturonate <=> D-Tagaturonate (R01983, EC 5.3.1.12). Catalysed by glucuronate isomerase: uxaC.
2) D-Tagaturonate <=> D-Altronate. Reaction R02555. No gene is listed for this step.
3) D-Altronate <=> 2-Dehydro-3-deoxy-D-gluconate. D-Altronate <=> 2-Dehydro-3-deoxy-D-gluconate + H2O (R01540, EC 4.2.1.7). Catalysed by altronate hydrolase: L2B55_09940.
4) 2-Dehydro-3-deoxy-D-gluconate <=> 2-Dehydro-3-deoxy-6-phospho-D-gluconate. Reaction R01541 (L2B55_01960, L2B55_18215), as in step 4 of module M00061.
5) 2-Dehydro-3-deoxy-6-phospho-D-gluconate <=> Pyruvate + D-Glyceraldehyde 3-phosphate. Reaction R05605 (L2B55_01965, L2B55_18220), as in step 5 of module M00061.

UDP-MurNAc biosynthesis, Fru-6P => UDP-MurNAc (module M00995, partly present)
1) D-Fructose 6-phosphate <=> D-Glucosamine 6-phosphate. L-Glutamine + D-Fructose 6-phosphate <=> L-Glutamate + D-Glucosamine 6-phosphate (R00768, EC 2.6.1.16). Catalysed by glutamine---fructose-6-phosphate transaminase (isomerizing): glmS (L2B55_10400).
2) D-Glucosamine 6-phosphate <=> alpha-D-Glucosamine 1-phosphate. Reaction R02060. No gene is listed for this step.
3) alpha-D-Glucosamine 1-phosphate <=> N-Acetyl-alpha-D-glucosamine 1-phosphate. Reaction R05332. No gene is listed for this step.
4) N-Acetyl-alpha-D-glucosamine 1-phosphate <=> UDP-N-acetyl-alpha-D-glucosamine. Reaction R00416. No gene is listed for this step.
5) UDP-N-acetyl-alpha-D-glucosamine <=> UDP-N-acetyl-3-(1-carboxyvinyl)-D-glucosamine. Phosphoenolpyruvate + UDP-N-acetyl-alpha-D-glucosamine <=> UDP-N-acetyl-3-(1-carboxyvinyl)-D-glucosamine + Orthophosphate (R00660, EC 2.5.1.7). Catalysed by UDP-N-acetylglucosamine 1-carboxyvinyltransferase: murA (L2B55_07965).
6) UDP-N-acetyl-3-(1-carboxyvinyl)-D-glucosamine <=> UDP-N-acetylmuramate. UDP-N-acetylmuramate + NAD+ <=> UDP-N-acetyl-3-(1-carboxyvinyl)-D-glucosamine + NADH + H+ (R03191, EC 1.3.1.98). Catalysed by UDP-N-acetylmuramate dehydrogenase: murB (L2B55_16705). Alternatively: UDP-N-acetylmuramate + NADP+ <=> UDP-N-acetyl-3-(1-carboxyvinyl)-D-glucosamine + NADPH + H+ (R03192, EC 1.3.1.98). Catalysed by UDP-N-acetylmuramate dehydrogenase: murB.

CDP-Abe biosynthesis, Glc-1P => CDP-Abe (module M01030, partly present)
1) D-Glucose 1-phosphate <=> CDP-glucose. CTP + D-Glucose 1-phosphate <=> Diphosphate + CDP-glucose (R00956, EC 2.7.7.33). Catalysed by glucose-1-phosphate cytidylyltransferase: rfbF (L2B55_03465).
2) CDP-glucose <=> CDP-4-dehydro-6-deoxy-D-glucose. CDP-glucose <=> CDP-4-dehydro-6-deoxy-D-glucose + H2O (R02426, EC 4.2.1.45). Catalysed by CDP-glucose 4,6-dehydratase: rfbG (L2B55_03470).
3) CDP-4-dehydro-6-deoxy-D-glucose <=> CDP-4-dehydro-3,6-dideoxy-D-glucose. CDP-4-dehydro-3,6-dideoxy-D-glucose + NAD+ + H2O <=> CDP-4-dehydro-6-deoxy-D-glucose + NADH + H+ (R03391, EC 1.17.1.1). Catalysed by CDP-4-dehydro-6-deoxyglucose reductase, E1: rfbH (L2B55_03525). Alternatively: CDP-4-dehydro-3,6-dideoxy-D-glucose + NADP+ + H2O <=> CDP-4-dehydro-6-deoxy-D-glucose + NADPH + H+ (R03392, EC 1.17.1.1). Catalysed by CDP-4-dehydro-6-deoxyglucose reductase, E1: rfbH.
4) CDP-4-dehydro-3,6-dideoxy-D-glucose <=> CDP-abequose. Reaction R08711. No gene is listed for this step.

UDP-ManNAc3NAcA biosynthesis, UDP-GlcNAc => UDP-ManNAc3NAcA (module M01035, partly present)
1) UDP-N-acetyl-alpha-D-glucosamine <=> UDP-N-acetyl-2-amino-2-deoxy-D-glucuronate. UDP-N-acetyl-alpha-D-glucosamine + 2 NAD+ + H2O <=> UDP-N-acetyl-2-amino-2-deoxy-D-glucuronate + 2 NADH + 2 H+ (R00421, EC 1.1.1.136). Catalysed by UDP-N-acetyl-D-glucosamine/UDP-N-acetyl-D-galactosamine dehydrogenase: L2B55_17135.
2) UDP-N-acetyl-2-amino-2-deoxy-D-glucuronate <=> UDP-2-acetamido-2-deoxy-alpha-D-ribo-hex-3-uluronate. UDP-N-acetyl-2-amino-2-deoxy-D-glucuronate + NAD+ <=> UDP-2-acetamido-2-deoxy-alpha-D-ribo-hex-3-uluronate + NADH + H+ (R10140, EC 1.1.1.335). Catalysed by UDP-N-acetyl-2-amino-2-deoxyglucuronate dehydrogenase: L2B55_17120.
3) UDP-2-acetamido-2-deoxy-alpha-D-ribo-hex-3-uluronate <=> UDP-2-acetamido-3-amino-2,3-dideoxy-alpha-D-glucuronate. UDP-2-acetamido-2-deoxy-alpha-D-ribo-hex-3-uluronate + L-Glutamate <=> UDP-2-acetamido-3-amino-2,3-dideoxy-alpha-D-glucuronate + 2-Oxoglutarate (R10141, EC 2.6.1.98). Catalysed by UDP-2-acetamido-2-deoxy-ribo-hexuluronate aminotransferase: L2B55_17130.
4) UDP-2-acetamido-3-amino-2,3-dideoxy-alpha-D-glucuronate <=> UDP-2,3-diacetamido-2,3-dideoxy-alpha-D-glucuronate. Acetyl-CoA + UDP-2-acetamido-3-amino-2,3-dideoxy-alpha-D-glucuronate <=> CoA + UDP-2,3-diacetamido-2,3-dideoxy-alpha-D-glucuronate (R10100, EC 2.3.1.201). Catalysed by UDP-2-acetamido-3-amino-2,3-dideoxy-glucuronate N-acetyltransferase: L2B55_17125.
5) UDP-2,3-diacetamido-2,3-dideoxy-alpha-D-glucuronate <=> UDP-2,3-diacetamido-2,3-dideoxy-alpha-D-mannuronate. Reaction R09600. No gene is listed for this step.

Phenylalanine biosynthesis, chorismate => phenylpyruvate => phenylalanine (module M00024, partly present)
1) Chorismate <=> Prephenate (R01715, EC 5.4.99.5). Catalysed by chorismate mutase: L2B55_14045.
2) Prephenate <=> Phenylpyruvate. Prephenate <=> Phenylpyruvate + H2O + CO2 (R01373, EC 4.2.1.51). Catalysed by prephenate dehydratase: L2B55_14040.
3) Phenylpyruvate <=> L-Phenylalanine. L-Phenylalanine + 2-Oxoglutarate <=> Phenylpyruvate + L-Glutamate (R00694, EC 2.6.1.1, 2.6.1.9). Catalysed by aspartate aminotransferase: L2B55_11145, L2B55_14165, L2B55_18410; histidinol-phosphate aminotransferase: hisC.

Coenzyme M biosynthesis (module M00358, partly present)
1) Phosphoenolpyruvate <=> (2R)-O-Phospho-3-sulfolactate. (2R)-O-Phospho-3-sulfolactate <=> Sulfite + Phosphoenolpyruvate (R07476, EC 4.4.1.19). Catalysed by phosphosulfolactate synthase: L2B55_03005.
2) (2R)-O-Phospho-3-sulfolactate <=> (2R)-3-Sulfolactate. (2R)-O-Phospho-3-sulfolactate + H2O <=> (2R)-3-Sulfolactate + Orthophosphate (R05789, EC 3.1.3.71). Catalysed by 2-phosphosulfolactate phosphatase: L2B55_04745.
3) (2R)-3-Sulfolactate <=> 3-Sulfopyruvate. (2R)-3-Sulfolactate + NAD+ <=> 3-Sulfopyruvate + NADH + H+ (R07136, EC 1.1.1.37). Catalysed by malate dehydrogenase: mdh.
4) 3-Sulfopyruvate <=> Sulfoacetaldehyde. Reaction R05774. No gene is listed for this step.
5) Sulfoacetaldehyde <=> Coenzyme M. Reaction R09153. No gene is listed for this step.

Methionine degradation (module M00035, partly present)
1) L-Methionine <=> S-Adenosyl-L-methionine. Orthophosphate + Diphosphate + S-Adenosyl-L-methionine <=> ATP + L-Methionine + H2O (R00177, EC 2.5.1.6). Catalysed by S-adenosylmethionine synthetase: metK (L2B55_00865).
2) S-Adenosyl-L-methionine <=> S-Adenosyl-L-homocysteine. Reaction R04858. No gene is listed for this step.
3) S-Adenosyl-L-homocysteine <=> L-Homocysteine. S-Adenosyl-L-homocysteine + H2O <=> Adenosine + L-Homocysteine (R00192, EC 3.13.2.1). Catalysed by adenosylhomocysteinase: ahcY (L2B55_04230).
4) L-Serine + L-Homocysteine <=> L-Cystathionine. L-Serine + L-Homocysteine <=> L-Cystathionine + H2O (R01290, EC 4.2.1.22). Catalysed by cystathionine beta-synthase: L2B55_07925.

Polyamine biosynthesis, arginine => agmatine => putrescine => spermidine (module M00133, partly present)
1) L-Arginine <=> Agmatine. L-Arginine <=> Agmatine + CO2 (R00566, EC 4.1.1.19). Catalysed by arginine decarboxylase: L2B55_09715.
2) Agmatine <=> Putrescine. Reaction R01157. No gene is listed for this step.
3) New starting compound: S-Adenosyl-L-methionine <=> S-Adenosylmethioninamine. S-Adenosyl-L-methionine + H+ <=> S-Adenosylmethioninamine + CO2 (R00178, EC 4.1.1.50). Catalysed by S-adenosylmethionine decarboxylase: L2B55_13185.
4) S-Adenosylmethioninamine + Putrescine <=> Spermidine. S-Adenosylmethioninamine + Putrescine <=> 5'-Methylthioadenosine + Spermidine (R01920, EC 2.5.1.16). Catalysed by spermidine synthase: L2B55_13205.

C1-unit interconversion, prokaryotes (module M00140, partly present)
1) Tetrahydrofolate <=> 5,10-Methylenetetrahydrofolate. 5,10-Methylenetetrahydrofolate + Glycine + H2O <=> Tetrahydrofolate + L-Serine (R00945, EC 2.1.2.1). Catalysed by glycine hydroxymethyltransferase: L2B55_03655.
2) 5,10-Methylenetetrahydrofolate <=> 5,10-Methenyltetrahydrofolate. 5,10-Methylenetetrahydrofolate + NADP+ <=> 5,10-Methenyltetrahydrofolate + NADPH (R01220, EC 1.5.1.5). Catalysed by methylenetetrahydrofolate dehydrogenase (NADP+) / methenyltetrahydrofolate cyclohydrolase: L2B55_10385.
3) 5,10-Methenyltetrahydrofolate <=> 10-Formyltetrahydrofolate. 5,10-Methenyltetrahydrofolate + H2O <=> 10-Formyltetrahydrofolate + H+ (R01655, EC 3.5.4.9). Catalysed by methylenetetrahydrofolate dehydrogenase (NADP+) / methenyltetrahydrofolate cyclohydrolase: L2B55_10385.
4) 10-Formyltetrahydrofolate <=> Tetrahydrofolate. Reaction R00943. No gene is listed for this step.

Propanoyl-CoA metabolism, propanoyl-CoA => succinyl-CoA (module M00741, partly present)
1) Propanoyl-CoA <=> (S)-Methylmalonyl-CoA. ATP + Propanoyl-CoA + HCO3- <=> ADP + Orthophosphate + (S)-Methylmalonyl-CoA (R01859, EC 6.4.1.3). Catalysed by propionyl-CoA carboxylase beta subunit: L2B55_16210.
2) (S)-Methylmalonyl-CoA <=> (R)-Methylmalonyl-CoA. (R)-Methylmalonyl-CoA <=> (S)-Methylmalonyl-CoA (R02765, EC 5.1.99.1). Catalysed by methylmalonyl-CoA/ethylmalonyl-CoA epimerase: mce (L2B55_07580).
3) (R)-Methylmalonyl-CoA <=> Succinyl-CoA (R00833, EC 5.4.99.2). Catalysed by methylmalonyl-CoA mutase, N-terminal domain: L2B55_04445; methylmalonyl-CoA mutase, C-terminal domain: L2B55_02895.

Isoleucine biosynthesis, pyruvate => 2-oxobutanoate (module M00535, partly present)
1) Pyruvate <=> (R)-2-Methylmalate. Reaction R07399. No gene is listed for this step.
2) (R)-2-Methylmalate <=> 2-Methylmaleate. (R)-2-Methylmalate <=> 2-Methylmaleate + H2O (R03896, EC 4.2.1.35). Catalysed by 3-isopropylmalate/(R)-2-methylmalate dehydratase large subunit: leuC; 3-isopropylmalate/(R)-2-methylmalate dehydratase small subunit: leuD.
3) 2-Methylmaleate <=> D-erythro-3-Methylmalate. 2-Methylmaleate + H2O <=> D-erythro-3-Methylmalate (R03898, EC 4.2.1.35). Catalysed by 3-isopropylmalate/(R)-2-methylmalate dehydratase large subunit: leuC; 3-isopropylmalate/(R)-2-methylmalate dehydratase small subunit: leuD.
4) D-erythro-3-Methylmalate <=> 2-Oxobutanoate. 2-Oxobutanoate + CO2 + NADH + H+ <=> D-erythro-3-Methylmalate + NAD+ (R00994, EC 1.1.1.85). Catalysed by 3-isopropylmalate dehydrogenase: leuB.

Galactose degradation, Leloir pathway, galactose => alpha-D-glucose-1P (module M00632, partly present)
1) D-Galactose <=> alpha-D-Galactose (R10619, EC 5.1.3.3). Catalysed by aldose 1-epimerase: L2B55_03080.
2) alpha-D-Galactose <=> alpha-D-Galactose 1-phosphate. ATP + alpha-D-Galactose <=> ADP + alpha-D-Galactose 1-phosphate (R01092, EC 2.7.1.6). Catalysed by galactokinase: L2B55_03075.
3) alpha-D-Galactose 1-phosphate + UDP-glucose <=> UDP-alpha-D-galactose + D-Glucose 1-phosphate. Reaction R00955. No gene is listed for this step.
4) UDP-alpha-D-galactose <=> UDP-glucose. Reaction R00291 (galE), as in step 1 of module M01004.

Hydroxyproline degradation, trans-4-hydroxy-L-proline => 2-oxoglutarate (module M00948, partly present)
1) Hydroxyproline <=> cis-4-Hydroxy-D-proline (R03296, EC 5.1.1.8). Catalysed by 4-hydroxyproline epimerase: L2B55_07405.
2) cis-4-Hydroxy-D-proline <=> 1-Pyrroline-4-hydroxy-2-carboxylate. Reaction R11428. No gene is listed for this step.
3) 1-Pyrroline-4-hydroxy-2-carboxylate <=> 2,5-Dioxopentanoate. 1-Pyrroline-4-hydroxy-2-carboxylate + H2O <=> 2,5-Dioxopentanoate + Ammonia (R02280, EC 3.5.4.22). Catalysed by 1-pyrroline-4-hydroxy-2-carboxylate deaminase: L2B55_07395.
4) 2,5-Dioxopentanoate <=> 2-Oxoglutarate. 2,5-Dioxopentanoate + NADP+ + H2O <=> 2-Oxoglutarate + NADPH + H+ (R00264, EC 1.2.1.26, 1.2.1.3). Catalysed by aldehyde dehydrogenase (NAD+): L2B55_06665; 2,5-dioxopentanoate dehydrogenase: L2B55_07400.

Guanine ribonucleotide degradation, GMP => Urate (module M00959, partly present)
1) GMP <=> Guanosine. GMP + H2O <=> Guanosine + Orthophosphate (R01227, EC 3.1.3.5). Catalysed by 5'/3'-nucleotidase: surE (L2B55_15755).
2) Guanosine <=> Guanine. Guanosine + Orthophosphate <=> Guanine + alpha-D-Ribose 1-phosphate (R02147, EC 2.4.2.1). Catalysed by purine-nucleoside phosphorylase: L2B55_16180.
3) Guanine <=> Xanthine. Guanine + H2O <=> Xanthine + Ammonia (R01676, EC 3.5.4.3). Catalysed by guanine deaminase: L2B55_04675.
4) Xanthine <=> Urate. Reaction R02103 or R02107. No gene is listed for this step.

Thiamine salvage pathway, HMP/HET => TMP (module M00899, partly present)
1) 5-(2-Hydroxyethyl)-4-methylthiazole <=> 4-Methyl-5-(2-phosphooxyethyl)thiazole. Reaction R04448. No gene is listed for this step.
2) New starting compound: 4-Amino-5-hydroxymethyl-2-methylpyrimidine <=> 4-Amino-2-methyl-5-(phosphooxymethyl)pyrimidine. ATP + 4-Amino-5-hydroxymethyl-2-methylpyrimidine <=> ADP + 4-Amino-2-methyl-5-(phosphooxymethyl)pyrimidine (R03471, EC 2.7.1.49). Catalysed by hydroxymethylpyrimidine/phosphomethylpyrimidine kinase: L2B55_15245.
3) 4-Amino-2-methyl-5-(phosphooxymethyl)pyrimidine <=> 4-Amino-5-hydroxymethyl-2-methylpyrimidine diphosphate. Reaction R04509 (L2B55_15245), as in step 7 of module M00127.
4) 4-Amino-5-hydroxymethyl-2-methylpyrimidine diphosphate + 4-Methyl-5-(2-phosphooxyethyl)thiazole <=> Thiamin monophosphate. 4-Amino-5-hydroxymethyl-2-methylpyrimidine diphosphate + 4-Methyl-5-(2-phosphooxyethyl)thiazole <=> Diphosphate + Thiamin monophosphate (R03223, EC 2.5.1.3). Catalysed by thiamine-phosphate pyrophosphorylase: thiE, L2B55_15240, L2B55_15250.

Serine biosynthesis, glycerate-3P => serine (module M00020, partly present)
1) 3-Phospho-D-glycerate <=> 3-Phosphonooxypyruvate. 3-Phospho-D-glycerate + NAD+ <=> 3-Phosphonooxypyruvate + NADH + H+ (R01513, EC 1.1.1.95). Catalysed by D-3-phosphoglycerate dehydrogenase / 2-oxoglutarate reductase: L2B55_02145, L2B55_04690, L2B55_10950.
2) 3-Phosphonooxypyruvate <=> O-Phospho-L-serine. O-Phospho-L-serine + 2-Oxoglutarate <=> 3-Phosphonooxypyruvate + L-Glutamate (R04173, EC 2.6.1.52). Catalysed by phosphoserine aminotransferase: serC (L2B55_10945).
3) O-Phospho-L-serine <=> L-Serine. Reaction R00582. No gene is listed for this step.

GDP-DDmanHep biosynthesis, sedoheptulose-7P => GDP-DDmanHep (module M01028, partly present)
1) Sedoheptulose 7-phosphate <=> D-glycero-alpha-D-manno-Heptose 7-phosphate (R09769, EC 5.3.1.28). Catalysed by D-sedoheptulose 7-phosphate isomerase: lpcA.
2) D-glycero-alpha-D-manno-Heptose 7-phosphate <=> D-glycero-alpha-D-manno-Heptose 1,7-bisphosphate. Reaction R09770. No gene is listed for this step.
3) D-glycero-alpha-D-manno-Heptose 1,7-bisphosphate <=> D-glycero-alpha-D-manno-Heptose 1-phosphate. D-glycero-alpha-D-manno-Heptose 1,7-bisphosphate + H2O <=> D-glycero-alpha-D-manno-Heptose 1-phosphate + Orthophosphate (R09771, EC 3.1.3.83). Catalysed by D-glycero-D-manno-heptose 1,7-bisphosphate phosphatase: L2B55_12225.
4) D-glycero-alpha-D-manno-Heptose 1-phosphate <=> GDP-D-glycero-alpha-D-manno-heptose. Reaction R09772. No gene is listed for this step.

Further reactions
- (S)-3-Hydroxyhexadecanoyl-CoA <=> 3-Oxopalmitoyl-CoA. (S)-3-Hydroxyhexadecanoyl-CoA + NAD+ <=> 3-Oxopalmitoyl-CoA + NADH + H+ (R04737, EC 1.1.1.35). Catalysed by 3-hydroxyacyl-CoA dehydrogenase: L2B55_16945.
- 3-Oxopalmitoyl-CoA <=> Tetradecanoyl-CoA + Acetyl-CoA. Tetradecanoyl-CoA + Acetyl-CoA <=> CoA + 3-Oxopalmitoyl-CoA (R03991, EC 2.3.1.16). Catalysed by acetyl-CoA acyltransferase: L2B55_16940.
- (S)-3-Hydroxytetradecanoyl-CoA <=> 3-Oxotetradecanoyl-CoA. (S)-3-Hydroxytetradecanoyl-CoA + NAD+ <=> 3-Oxotetradecanoyl-CoA + NADH (R04739, EC 1.1.1.35). Catalysed by 3-hydroxyacyl-CoA dehydrogenase: L2B55_16945.
- 3-Oxotetradecanoyl-CoA <=> Lauroyl-CoA + Acetyl-CoA. Lauroyl-CoA + Acetyl-CoA <=> CoA + 3-Oxotetradecanoyl-CoA (R03858, EC 2.3.1.16). Catalysed by acetyl-CoA acyltransferase: L2B55_16940.
- (S)-3-Hydroxydodecanoyl-CoA <=> 3-Oxododecanoyl-CoA. (S)-3-Hydroxydodecanoyl-CoA + NAD+ <=> 3-Oxododecanoyl-CoA + NADH + H+ (R04741, EC 1.1.1.35). Catalysed by 3-hydroxyacyl-CoA dehydrogenase: L2B55_16945.
- 3-Oxododecanoyl-CoA <=> Decanoyl-CoA + Acetyl-CoA. Decanoyl-CoA + Acetyl-CoA <=> CoA + 3-Oxododecanoyl-CoA (R04742, EC 2.3.1.16). Catalysed by acetyl-CoA acyltransferase: L2B55_16940.
- (S)-Hydroxydecanoyl-CoA <=> 3-Oxodecanoyl-CoA. (S)-Hydroxydecanoyl-CoA + NAD+ <=> 3-Oxodecanoyl-CoA + NADH + H+ (R04743, EC 1.1.1.35). Catalysed by 3-hydroxyacyl-CoA dehydrogenase: L2B55_16945.
- 3-Oxodecanoyl-CoA <=> Octanoyl-CoA + Acetyl-CoA. Octanoyl-CoA + Acetyl-CoA <=> CoA + 3-Oxodecanoyl-CoA (R03778, EC 2.3.1.16). Catalysed by acetyl-CoA acyltransferase: L2B55_16940.
- (S)-3-Hydroxyoctanoyl-CoA <=> 3-Oxooctanoyl-CoA. (S)-3-Hydroxyoctanoyl-CoA + NAD+ <=> 3-Oxooctanoyl-CoA + NADH + H+ (R04745, EC 1.1.1.35). Catalysed by 3-hydroxyacyl-CoA dehydrogenase: L2B55_16945.
- 3-Oxooctanoyl-CoA <=> Hexanoyl-CoA + Acetyl-CoA. Hexanoyl-CoA + Acetyl-CoA <=> CoA + 3-Oxooctanoyl-CoA (R04747, EC 2.3.1.16). Catalysed by acetyl-CoA acyltransferase: L2B55_16940.
- (S)-Hydroxyhexanoyl-CoA <=> 3-Oxohexanoyl-CoA. (S)-Hydroxyhexanoyl-CoA + NAD+ <=> 3-Oxohexanoyl-CoA + NADH + H+ (R04748, EC 1.1.1.35). Catalysed by 3-hydroxyacyl-CoA dehydrogenase: L2B55_16945.
- 3-Oxohexanoyl-CoA <=> Butanoyl-CoA + Acetyl-CoA. Acetyl-CoA + Butanoyl-CoA <=> CoA + 3-Oxohexanoyl-CoA (R01177, EC 2.3.1.16, 2.3.1.9). Catalysed by acetyl-CoA C-acetyltransferase: L2B55_12520; acetyl-CoA acyltransferase: L2B55_16940.
- Crotonoyl-CoA <=> (S)-3-Hydroxybutanoyl-CoA. (S)-3-Hydroxybutanoyl-CoA <=> Crotonoyl-CoA + H2O (R03026, EC 4.2.1.150). Catalysed by short-chain-enoyl-CoA hydratase: L2B55_02890.
- (S)-3-Hydroxybutanoyl-CoA <=> Acetoacetyl-CoA. (S)-3-Hydroxybutanoyl-CoA + NAD+ <=> Acetoacetyl-CoA + NADH + H+ (R01975, EC 1.1.1.35). Catalysed by 3-hydroxyacyl-CoA dehydrogenase: L2B55_16945.
- Acetoacetyl-CoA <=> Acetyl-CoA. 2 Acetyl-CoA <=> CoA + Acetoacetyl-CoA (R00238, EC 2.3.1.16, 2.3.1.9). Catalysed by acetyl-CoA C-acetyltransferase: L2B55_12520; acetyl-CoA acyltransferase: L2B55_16940.
- 3-Oxopropanoate <=> 3-Hydroxypropanoate. 3-Hydroxypropanoate + NADP+ <=> 3-Oxopropanoate + NADPH + H+ (R09289, EC 1.1.1.-). Catalysed by 3-hydroxy acid dehydrogenase / malonic semialdehyde reductase: L2B55_06735.
- 3-Oxo-OPC8-CoA <=> OPC6-CoA. OPC6-CoA + Acetyl-CoA <=> CoA + 3-Oxo-OPC8-CoA (R07891, EC 2.3.1.16). Catalysed by acetyl-CoA acyltransferase: L2B55_16940.
- 3-Oxo-OPC6-CoA <=> OPC4-CoA. OPC4-CoA + Acetyl-CoA <=> CoA + 3-Oxo-OPC6-CoA (R07895, EC 2.3.1.16). Catalysed by acetyl-CoA acyltransferase: L2B55_16940.
- 3-Oxo-OPC4-CoA <=> (+)-7-Isojasmonic acid CoA. (+)-7-Isojasmonic acid CoA + Acetyl-CoA <=> CoA + 3-Oxo-OPC4-CoA (R07899, EC 2.3.1.16). Catalysed by acetyl-CoA acyltransferase: L2B55_16940.
- (2S)-Ethylmalonyl-CoA <=> (2R)-Ethylmalonyl-CoA (R09979, EC 5.1.99.1). Catalysed by methylmalonyl-CoA/ethylmalonyl-CoA epimerase: mce.
- 2-Oxoglutarate <=> L-Glutamate. L-Glutamate + NADP+ + H2O <=> 2-Oxoglutarate + Ammonia + NADPH + H+ (R00248, EC 1.4.1.13, 1.4.1.3). Catalysed by glutamate dehydrogenase (NAD(P)+): L2B55_01410, L2B55_09240; glutamate synthase (NADPH) small chain: L2B55_10625.
- D-Erythrose 4-phosphate + Glycerone phosphate <=> Sedoheptulose 1,7-bisphosphate. Sedoheptulose 1,7-bisphosphate <=> Glycerone phosphate + D-Erythrose 4-phosphate (R01829, EC 4.1.2.13). Catalysed by fructose-bisphosphate aldolase, class II: fbaA; fructose-bisphosphate aldolase, class I: L2B55_12840.
- Uroporphyrinogen III <=> Precorrin 2. 2 S-Adenosyl-L-methionine + Uroporphyrinogen III <=> 2 S-Adenosyl-L-homocysteine + Precorrin 2 (R03194, EC 2.1.1.107). Catalysed by uroporphyrin-III C-methyltransferase: cobA (L2B55_12730).
- trans-Anhydromevalonate 5-phosphate <=> Isopentenyl phosphate. trans-Anhydromevalonate 5-phosphate <=> Isopentenyl phosphate + CO2 (R12895, EC 4.1.1.126). Catalysed by flavin prenyltransferase: L2B55_10905.
- 5-Oxopentanoate <=> Glutarate. 5-Oxopentanoate + NAD+ + H2O <=> Glutarate + NADH + H+ (R02401, EC 1.2.1.20). Catalysed by succinate-semialdehyde dehydrogenase / glutarate-semialdehyde dehydrogenase: L2B55_11970.
- Glutaryl-CoA <=> Crotonoyl-CoA. Glutaryl-CoA + Electron-transferring flavoprotein <=> Crotonoyl-CoA + Reduced electron-transferring flavoprotein + CO2 (R02488, EC 1.3.8.6). Catalysed by glutaryl-CoA dehydrogenase: L2B55_12050.
- 1,4-Dihydroxy-2-naphthoyl-CoA <=> 1,4-Dihydroxy-2-naphthoate. 1,4-Dihydroxy-2-naphthoyl-CoA + H2O <=> 1,4-Dihydroxy-2-naphthoate + CoA (R07262, EC 3.1.2.28). Catalysed by 1,4-dihydroxy-2-naphthoyl-CoA hydrolase: L2B55_02905.
- L-Lysine <=> D-Lysine (R00460, EC 5.1.1.10). Catalysed by amino-acid racemase: L2B55_04095.
- L-2-Aminoadipate 6-semialdehyde <=> L-2-Aminoadipate (R13037). Catalysed by L-aminoadipate-semialdehyde dehydrogenase: L2B55_02560, L2B55_11625.
- Demethylmenaquinol <=> Menaquinol. Demethylmenaquinol + S-Adenosyl-L-methionine <=> Menaquinol + S-Adenosyl-L-homocysteine (R09736, EC 2.1.1.163). Catalysed by demethylmenaquinone methyltransferase / 2-methoxy-6-polyprenyl-1,4-benzoquinol methylase: ubiE (L2B55_06725).
- 4-Hydroxybenzoate + all-trans-Polyprenyl diphosphate <=> 4-Hydroxy-3-polyprenylbenzoate. all-trans-Polyprenyl diphosphate + 4-Hydroxybenzoate <=> 4-Hydroxy-3-polyprenylbenzoate + Diphosphate (R05000, EC 2.5.1.39). Catalysed by 4-hydroxybenzoate polyprenyltransferase: ubiA (L2B55_06715).
